Exchange and demand reactions in Gardnerella vaginalis
Subsystem of 2702.180 (emmamglass/Gardnerella_Pangenome), a genome-scale metabolic model of Gardnerella vaginalis. It holds 47 reactions.

Boundary reactions, extracellular, both ways: FADH2; Dethiobiotin; ps_BS; Mg; L-Histidine; TPP; Tetrathionate; Fe2+; Na+; Ca2+; K+; Co3+; Squalene 2,3-oxide; Mn2+; 4MOP; 3MOP; Manganese(IV) oxide; H+; D-fructose-6-phosphate; Phosphate; methymenaquinol 7; O2; Ubiquinone-8; L-Alanine; L-Arginine; L-Asparagine; L-Aspartate; L-Cysteine; L-Glutamine; L-Glutamate; Glycine; L-Isoleucine; L-Leucine; L-Lysine; L-Methionine; L-Phenylalanine; L-Proline; L-Serine; L-Threonine; L-Tryptophan; L-Tyrosine; L-Valine; D-Glucose; Co2+; Cl-; Histidine.

Boundary reactions, cytosol, leaves the system: Biomass.